Path2Models BMID000000140335: Chloroalkane and chloroalkene degradation
Organism: Prochlorococcus marinus (strain SARG / CCMP1375 / SS120)
3 reactions and 1 gene.
The model assigns no subsystems; reactions are grouped by the KEGG pathway of their KEGG reaction, so a group may be only a fragment of its pathway. Arrows are two-way because the pipeline did not curate directions.

1. R05237 (MNXR15975_i), EC 1.2.1.3
   H2O + trans-3-Chloroallyl aldehyde <=> 2 H(+) + 3-chloroacrylate  (intracellular)
   Genes: Pro0374
   KEGG R05237

2. R05238 (MNXR59811_i), EC 1.2.1.3
   H2O + cis-3-Chloroallyl aldehyde <=> 2 H(+) + cis-3-Chloroacrylic acid  (intracellular)
   Genes: Pro0374
   KEGG R05238

3. Chloroacetaldehyde:NAD+ oxidoreductase (MNXR16009_i), EC 1.2.1.-, 1.2.1.3
   2 H(+) + NADH(2-) + chloroacetate <=> chloroacetaldehyde + H2O + NAD(+)  (intracellular)
   Genes: Pro0374
   KEGG R05286